One subsystem of Lactobacillus reuteri strain CRL 1098 (Tjmoutinho/Lactobacillus), a genome-scale metabolic model of Limosilactobacillus reuteri: 4 reactions and 7 genes.
The model file names no subsystems; reactions are grouped by the subsystem or pathway that their identifiers have in BiGG, VMH, KEGG or MetaCyc, so a group may be only a fragment of its pathway.

- NAD + Glycerol <=> NADH + H+ + Glycerone in the cytosol. glycerol:NAD+ 2-oxidoreductase (EC 1.1.1.6), encoded by 1598_._146_._peg_._1448 or 1598_._146_._peg_._1448.
- ATP + Glycerol <=> ADP + H+ + Glycerol-3-phosphate in the cytosol. ATP:glycerol 3-phosphotransferase (EC 2.7.1.30), encoded by 1598_._146_._peg_._210.
- NAD + Glycerol <=> NADH + H+ + D-Glyceraldehyde in the cytosol. Glycerol:NAD+ oxidoreductase (EC 1.1.1.-, 1.1.1.1, 1.1.1.21), encoded by 1598_._146_._peg_._1013 or 1598_._146_._peg_._286 or 1598_._146_._peg_._438 or 1598_._146_._peg_._955.
- NAD + 1,3-Propanediol <=> NADH + H+ + 3-Hydroxypropanal in the cytosol. propane-1,3-diol:NAD+ 1-oxidoreductase (EC 1.1.1.202), encoded by 1598_._146_._peg_._1930 or 1598_._146_._peg_._1930.

Subsystem: Glycerolipid metabolism